GCA_003086375-draft (mjrimon/Sulfolobus-panGEM): pyrimidine deoxyribonucleotides de novo biosynthesis I
Organism: an organism or community that the file does not name
8 reactions and 17 genes.

reaction | equation | compartment | EC | gene rule | PMID
rxn00062_c0: ATP phosphohydrolase (protein-secreting) | H2O + ATP => H+ + ADP + Phosphate | cytosol | 7.6.2.2, 3.6.3.44 | (PVU69663.1 and PVU69664.1 and PVU69665.1 and PVU69666.1 and PVU69816.1 and PVU70435.1 and PVU70520.1 and PVU70718.1 and PVU71077.1) or PVU69591.1 or PVU69641.1 or PVU69699.1 or PVU70458.1 or PVU70875.1 or PVU70987.1 | -
rxn01513_c0: ATP:dTMP phosphotransferase | H+ + ATP + dTMP <=> ADP + dTDP | cytosol | 2.7.4.12, 2.7.4.13, 2.7.4.9 | PVU71152.1 | -
rxn01517_c0: ATP:dUMP phosphotransferase | H+ + ATP + dUMP <=> ADP + dUDP | cytosol | 2.7.4.12, 2.7.4.13, 2.7.4.9 | PVU71152.1 | -
rxn05231_c0: 2'-Deoxyadenosine 5'-diphosphate:oxidized-thioredoxin 2'-oxidoreductase | ADP + trdrd => H2O + dADP + trdox | cytosol | 1.17.4.1 | PVU71097.1 | -
rxn06641_c0: 2'-Deoxyribonucleoside diphosphate:oxidized-thioredoxin 2'-oxidoreductase | H2O + trdox + 2'-Deoxyribonucleoside diphosphate <=> trdrd + Ribonucleoside diphosphate | cytosol | 1.17.4.1 | PVU71097.1 | -
rxn05233_c0: 2'-Deoxyguanosine 5'-diphosphate:oxidized-thioredoxin 2'-oxidoreductase | GDP + trdrd => H2O + trdox + dGDP | cytosol | 1.17.4.1 | PVU71097.1 | -
rxn06075_c0: 2'-Deoxyuridine 5'-diphosphate:oxidized-thioredoxin 2'-oxidoreductase | UDP + trdrd => H2O + dUDP + trdox | cytosol | 1.17.4.1 | PVU71097.1 | -
rxn06076_c0: 2'-Deoxycytidine diphosphate:oxidized-thioredoxin 2'-oxidoreductase | CDP + trdrd => H2O + dCDP + trdox | cytosol | 1.17.4.1 | PVU71097.1 | -